Glutathione metabolism in Comamonas testosteroni CNB-2
Subsystem of AGORA 1.03 Comamonas testosteroni CNB-2, a genome-scale metabolic model of Comamonas testosteroni CNB-2. It holds 8 reactions and 10 genes.

reaction | equation | compartment | EC | gene rule | PMID
5GLUP5T1: (5-Glutamyl)-peptide:amino-acid 5-glutamyltransferase | L-3-Cyanoalanine + L-glutamate(1-) + H+ <-> gamma-Glutamyl-beta-cyanoalanine + H2O | cytosol | - | g.2973.peg.4067 or g.2973.peg.3601 | -
5GLUP5T2: (5-Glutamyl)-peptide:amino-acid 5-glutamyltransferase | L-3-Cyanoalanine + L-glutamate(1-) + 2 H+ -> gamma-Glutamyl-3-aminopropiononitrile + CO2 + H2O | cytosol | - | g.2973.peg.3601 or g.2973.peg.4067 | -
AMPTASECG: Alanyl Aminopeptidase (Cys-Gly) | L-cysteinylglycine + H2O -> L-cysteine + Glycine | cytosol | 3.4.11.1, 3.4.11.2, 3.4.11.23 | (g.2973.peg.418 or g.2973.peg.2538) or g.2973.peg.2841 or g.2973.peg.2372 | -
GLUCYS: Gamma-Glutamylcysteine Synthetase | ATP + L-cysteine + L-glutamate(1-) -> ADP + gamma-L-Glutamyl-L-cysteine + H+ + phosphate | cytosol | 6.3.2.2 | g.2973.peg.2747 | -
GTHS: Glutathione Synthetase | ATP + gamma-L-Glutamyl-L-cysteine + Glycine -> ADP + Reduced glutathione + H+ + phosphate | cytosol | 6.3.2.3 | g.2973.peg.4367 | -
GTHP: Glutathione Peroxidase | 2 Reduced glutathione + Hydrogen peroxide -> Oxidized glutathione + 2 H2O | cytosol | - | g.2973.peg.4910 or g.2973.peg.4910 | -
GTHRD: glutathione disulfide reductase | 2 Reduced glutathione + NADP+ <-> Oxidized glutathione + H+ + NADPH | cytosol | - | g.2973.peg.574 | -
GGTA: Gamma-glutamyltransferase | L-cysteinylglycine + L-glutamate(1-) -> Reduced glutathione + H2O | cytosol | - | g.2973.peg.4067 or g.2973.peg.3601 | -

Genes: g.2973.peg.4067, g.2973.peg.3601, g.2973.peg.418, g.2973.peg.2538, g.2973.peg.2841, g.2973.peg.2372, g.2973.peg.2747, g.2973.peg.4910, g.2973.peg.574, g.2973.peg.4367